One subsystem of Automatically generated model for Zebrafish-Liver-het - Zebrafish-Liver-het (SimonLammmm/ad-pd-retinoid), a genome-scale metabolic model of an organism or community that the file does not name: 7 reactions.
The model file names no subsystems; reactions are grouped by the subsystem or pathway that their identifiers have in BiGG, VMH, KEGG or MetaCyc, so a group may be only a fragment of its pathway.

1. Palmitoyl-CoA:oxygen 2-oxidoreductase [mitochondria], EC 1.3.99.13, 1.3.99.3
   Flavin adenine dinucleotide oxidized [mitochondrial matrix] + Palmitoyl-CoA (n-C16:0CoA) [membrane] → Flavin adenine dinucleotide reduced [mitochondrial matrix] + Trans-Hexadec-2-enoyl-CoA [mitochondrial matrix]

2. Palmitoyl-CoA:oxygen 2-oxidoreductase [mitochondrial inner membrane], EC 1.3.99.3
   Flavin adenine dinucleotide oxidized [mitochondrial matrix] + Palmitoyl-CoA (n-C16:0CoA) [membrane] → Flavin adenine dinucleotide reduced [mitochondrial matrix] + Trans-Hexadec-2-enoyl-CoA [mitochondrial matrix]

3. Octanoyl-CoA:oxygen 2-oxidoreductase [mitochondria], EC 1.3.99.13, 1.3.99.3
   Flavin adenine dinucleotide oxidized + Octanoyl-CoA (n-C8:0CoA) → Flavin adenine dinucleotide reduced + Trans-Oct-2-enoyl-CoA  (mitochondrial matrix)

4. Lauroyl-CoA:(acceptor) 2,3-oxidoreductase [mitochondria], EC 1.3.99.13, 1.3.99.3
   Flavin adenine dinucleotide oxidized + Dodecanoyl-CoA (n-C12:0CoA) → Flavin adenine dinucleotide reduced + Trans-Dodec-2-enoyl-CoA  (mitochondrial matrix)

5. Tetradecanoyl-CoA:(acceptor) 2,3-oxidoreductase [mitochondria], EC 1.3.99.13, 1.3.99.3
   Flavin adenine dinucleotide oxidized [mitochondrial matrix] + Tetradecanoyl-CoA (n-C14:0CoA) [membrane] → Flavin adenine dinucleotide reduced [mitochondrial matrix] + Trans-Tetradec-2-enoyl-CoA [membrane]

6. Hexanoyl-CoA:(acceptor) 2,3-oxidoreductase [mitochondria], EC 1.3.99.13, 1.3.99.3, 1.3.8.1
   Flavin adenine dinucleotide oxidized + Hexanoyl-CoA (n-C6:0CoA) → Flavin adenine dinucleotide reduced + Trans-Hex-2-enoyl-CoA  (mitochondrial matrix)

7. Decanoyl-CoA:(acceptor) 2,3-oxidoreductase [mitochondria], EC 1.3.99.13, 1.3.99.3
   Flavin adenine dinucleotide oxidized + Decanoyl-CoA (n-C10:0CoA) → Flavin adenine dinucleotide reduced + Trans-Dec-2-enoyl-CoA  (mitochondrial matrix)

Subsystem: Fatty Acid Degradation